Chlorocyclohexane and chlorobenzene degradation in Prevotella sp. CAG:1320 (metagenomic species pangenome msp_1045)
Subsystem of Gut microbiome atlas model msp_1045, a genome-scale metabolic model of Prevotella sp. CAG:1320 (metagenomic species pangenome msp_1045). It holds 4 reactions.
The model file names no subsystems; reactions are grouped by the subsystem or pathway that their identifiers have in BiGG, VMH, KEGG or MetaCyc, so a group may be only a fragment of its pathway.

- H2O + 1,3,4,6-Tetrachloro-1,4-cyclohexadiene <-> H+ + Cl- + 2,4,5-Trichloro-2,5-cyclohexadiene-1-ol in the cytosol. 1,3,4,6-Tetrachloro-1,4-cyclohexadiene chlorohydrolase (EC 3.8.1.5), no gene assigned.
- H2O + 2,4,5-Trichloro-2,5-cyclohexadiene-1-ol <-> H+ + Cl- + 2,5-Dichloro-2,5-cyclohexadiene-1,4-diol in the cytosol. rxn03671 (EC 3.8.1.5), no gene assigned.
- H2O + beta-BHC <-> H+ + Cl- + beta-2,3,4,5,6-Pentachlorocyclohexanol in the cytosol. beta-hexachlorocyclohexane halidohydrolase (EC 3.8.1.5), no gene assigned.
- H2O + beta-2,3,4,5,6-Pentachlorocyclohexanol <-> H+ + Cl- + beta-2,3,5,6-Tetrachloro-1,4-cyclohexanediol in the cytosol. beta-2,3,4,5,6-Pentachlorocyclohexanol halidohydrolase (EC 3.8.1.5), no gene assigned.